AGORA 1.03 Ruminococcus flavefaciens FD-1: Nucleotide interconversion
Organism: Ruminococcus flavefaciens FD-1
61 reactions and 27 genes.

reaction | equation | compartment | EC | gene rule | PMID
ADAD: deoxycytidine kinase | ATP + Deoxycytidine <-> ADP + dCMP + H+ | cytosol | - | - | -
CYTK2: Cytidylate Kinase (dCMP) | ATP + dCMP <-> ADP + dCDP | cytosol | 2.7.4.13, 2.7.4.14, 2.7.4.25 | g.2724.peg.32 or g.2724.peg.961 or g.2724.peg.973 | -
ADK8: adenylate kinase (dCTP) | AMP + dCTP <-> ADP + dCDP | cytosol | - | 641112.4.peg.1666 | -
NDPK7: Nucleoside-Diphosphate Kinase (ATP:dCDP) | ATP + dCDP <-> ADP + dCTP | cytosol | 2.7.4.6 | - | -
ADK1: Adenylate Kinase | AMP + ATP <-> 2 ADP | cytosol | 2.7.4.3 | 641112.4.peg.1666 | -
ADK3: Adentylate Kinase (GTP) | AMP + GTP <-> ADP + GDP | cytosol | 2.7.4.10, 2.7.4.4 | 641112.4.peg.1666 | -
ADNCYC: Adenylate Cyclase | ATP -> 3,5-cyclic AMP(1-) + Diphosphate | cytosol | 4.6.1.1 | ((g.2724.peg.3028)) or ((g.2724.peg.3028)) | -
ADPRDP: ADPribose Diphosphatase | ADPribose + H2O -> AMP + 2 H+ + alpha-D-Ribose 5-phosphate | cytosol | 3.6.1.13 | g.2724.peg.1766 or g.2724.peg.1884 | -
ADSS: Adenylosuccinate Synthase | L-aspartate(1-) + GTP + IMP -> N6-(1,2-Dicarboxyethyl)-AMP + GDP + 2 H+ + phosphate | cytosol | 6.3.4.4 | 641112.4.peg.387 | -
BPNT: 3, 5-Bisphosphate Nucleotidase | H2O + adenosine 3,5-bismonophosphate(4-) -> AMP + phosphate | cytosol | 3.1.3.7, 3.1.3.97 | unknown gene | -
CYTDK1: ATPcytidine 5-Phosphotransferase | ATP + Cytidine -> ADP + CMP + H+ | cytosol | 2.7.1.213, 2.7.1.48 | g.2724.peg.1504 | -
CYTDK2: cytidine kinase (GTP) | Cytidine + GTP -> CMP + GDP + H+ | cytosol | 2.7.1.213, 2.7.1.48 | g.2724.peg.1504 | -
CYTK1: Cytidylate Kinase (CMP) | ATP + CMP <-> ADP + CDP | cytosol | 2.7.4.14, 2.7.4.25 | g.2724.peg.973 or g.2724.peg.961 or g.2724.peg.32 | -
ADK5: adenylate kinase (CTP) | AMP + CTP <-> ADP + CDP | cytosol | - | 641112.4.peg.1666 | -
NDPK3: Nucleoside-Diphosphate Kinase (ATP:CDP) | ATP + CDP <-> ADP + CTP | cytosol | 2.7.4.6 | - | -
RNTR3: ribonucleoside-triphosphate reductase (CTP) | CTP + Reduced thioredoxin -> dCTP + H2O + Oxidized thioredoxin | cytosol | 1.17.4.2 | g.2724.peg.694 or g.2724.peg.885 | -
DURIPP: Deoxyuridine Phosphorylase | Deoxyuridine + phosphate <-> 2-Deoxy-D-ribose 1-phosphate + uracil | cytosol | 2.4.2.1, 2.4.2.2, 2.4.2.3 | ((g.2724.peg.3741)) or ((g.2724.peg.3121)) | -
IMPD: IMP Dehydrogenase | H2O + IMP + NAD+ -> H+ + NADH + Xanthosine 5-phosphate | cytosol | 1.1.1.205 | 641112.4.peg.1256 | -
GMPS2: GMP Synthase | ATP + L-glutamine + H2O + Xanthosine 5-phosphate -> AMP + L-glutamate(1-) + GMP + 2 H+ + Diphosphate | cytosol | 6.3.5.2 | 641112.4.peg.121 | -
GK1: Guanylate Kinase (GMP:ATP) | ATP + GMP <-> ADP + GDP | cytosol | 2.7.4.8 | ((g.2724.peg.2205)) or ((g.2724.peg.2205)) | -
GK2: guanylate kinase (GMPdATP) | dATP + GMP <-> dADP + GDP | cytosol | 2.7.4.8 | g.2724.peg.2205 | -
ADK7: adenylate kinase (dATP) | AMP + dATP <-> ADP + dADP | cytosol | - | 641112.4.peg.1666 | -
NDPK8: Nucleoside-Diphosphate Kinase (ATP:dADP) | ATP + dADP <-> ADP + dATP | cytosol | 2.7.4.6 | - | -
r0345: ATP:AMP Phosphotransferase Ec:2.7.4.11 | ATP + dAMP(2-) <-> ADP + dADP | cytosol | - | g.2724.peg.829 | -
NTD9: 5-Nucleotidase (GMP) | GMP + H2O -> Guanosine + phosphate | cytosol | 3.1.3.5 | - | -
r1384: Guanosine Aminohydrolase | Guanosine + H2O + H+ <-> Ammonium + xanthosine | cytosol | 3.5.4.15 | g.2724.peg.1009 | -
PUNP7: Purine-Nucleoside Phosphorylase (Xanthosine) | phosphate + xanthosine <-> alpha-D-Ribose 1-phosphate + Xanthine | cytosol | 2.4.2.-, 2.4.2.1 | ((g.2724.peg.3741)) or ((g.2724.peg.1316)) | -
PUNP1: Purine-Nucleoside Phosphorylase (Adenosine) | Adenosine + phosphate <-> Adenine + alpha-D-Ribose 1-phosphate | cytosol | 2.4.2.1 | g.2724.peg.3741 | -
NTD10: 5-Nucleotidase (XMP) | H2O + Xanthosine 5-phosphate -> phosphate + xanthosine | cytosol | 3.1.3.5 | - | -
NDPK1: Nucleoside-Diphosphate Kinase (ATP:GDP) | ATP + GDP <-> ADP + GTP | cytosol | 2.7.4.6 | - | -
NDPK2: Nucleoside-Diphosphate Kinase (ATP:UDP) | ATP + UDP <-> ADP + UTP | cytosol | 2.7.4.6 | - | -
CTPS1: CTP Synthase (NH3) | ATP + Ammonium + UTP -> ADP + CTP + 2 H+ + phosphate | cytosol | 6.3.4.2 | ((g.2724.peg.2519)) or ((g.2724.peg.2331)) | -
CYTDK4: UTPcytidine 5-phosphotransferase | Cytidine + UTP -> CMP + H+ + UDP | cytosol | - | g.2724.peg.1504 | -
RNTR4: ribonucleoside-triphosphate reductase (UTP) | Reduced thioredoxin + UTP -> dUTP + H2O + Oxidized thioredoxin | cytosol | 1.17.4.2 | g.2724.peg.694 or g.2724.peg.885 | -
ADK11: adenylate kinase (dUTP) | AMP + dUTP <-> ADP + dUDP | cytosol | - | 641112.4.peg.1666 | -
NDPK6: Nucleoside-Diphosphate Kinase (ATP:dUDP) | ATP + dUDP <-> ADP + dUTP | cytosol | 2.7.4.6 | - | -
URIDK3: ATP:dUMP Phosphotransferase | ATP + dUMP <-> ADP + dUDP | cytosol | - | g.2724.peg.2205 | -
UTPATPT: Uridine triphosphate:AMP phosphotransferase | AMP + UTP <-> ADP + UDP | cytosol | - | 641112.4.peg.1666 | -
NTD6: 5-Nucleotidase (dAMP) | dAMP(2-) + H2O -> 2-deoxyadenosine + phosphate | cytosol | 3.1.3.5, 3.1.3.89 | - | -
NTD7: 5-Nucleotidase (AMP) | AMP + H2O -> Adenosine + phosphate | cytosol | 3.1.3.5 | - | -
ADNK1: Adenosine Kinase | Adenosine + ATP -> ADP + AMP + H+ | cytosol | 2.7.1.20, 2.7.1.74 | g.2724.peg.1731 | -
PPGPPDP: guanosine-3,5-bis(diphosphate) 3-diphosphatase | H2O + Guanosine 3,5-bis(diphosphate) -> GDP + Diphosphate | cytosol | 3.1.7.2 | g.2724.peg.1347 | -
RNTR1: ribonucleoside-triphosphate reductase (ATP) | ATP + Reduced thioredoxin -> dATP + H2O + Oxidized thioredoxin | cytosol | 1.17.4.2 | g.2724.peg.885 or g.2724.peg.694 | -
RNTR2: ribonucleoside-triphosphate reductase (GTP) | GTP + Reduced thioredoxin -> dGTP + H2O + Oxidized thioredoxin | cytosol | 1.17.4.2 | g.2724.peg.694 or g.2724.peg.885 | -
ADK9: adenylate kinase (dGTP) | AMP + dGTP <-> ADP + dGDP | cytosol | - | 641112.4.peg.1666 | -
DGK1: Deoxyguanylate Kinase (dGMP:ATP) | ATP + dGMP <-> ADP + dGDP | cytosol | 2.7.4.12, 2.7.4.13, 2.7.4.8 | ((g.2724.peg.2205)) or ((g.2724.peg.2205)) | -
NDPK5: Nucleoside-Diphosphate Kinase (ATP:dGDP) | ATP + dGDP <-> ADP + dGTP | cytosol | 2.7.4.6 | - | -
NTPTP1: Nucleoside triphosphate tripolyhydrolase | dGTP + H2O -> Deoxyguanosine + triphosphate(5-) | cytosol | 3.1.5.1 | g.2724.peg.1001 or g.2724.peg.285 | -
r0456: ATP:Deoxyguanosine 5-Phosphotransferase | ATP + Deoxyguanosine -> ADP + dGMP + H+ | cytosol | - | - | -
NTD8: 5-Nucleotidase (dGMP) | dGMP + H2O -> Deoxyguanosine + phosphate | cytosol | 3.1.3.5, 3.1.3.89 | - | -
ADK2: adenylate kinase (Inorganic triphosphate) | AMP + triphosphate(5-) <-> ADP + Diphosphate | cytosol | 2.7.4.3 | g.2724.peg.829 | -
SADT: Sulfate Adenylyltransferase | ATP + H+ + sulfate -> 5-adenylyl sulfate(2-) + Diphosphate | cytosol | 2.7.7.4 | - | -
TMDK1: Thymidine Kinase (ATP:Thymidine) | ATP + Thymidine -> ADP + dTMP + H+ | cytosol | 2.7.1.145, 2.7.1.21 | - | -
DTMPK: DTMP Kinase | ATP + dTMP -> ADP + dTDP | cytosol | 2.7.4.12, 2.7.4.13, 2.7.4.9 | g.2724.peg.3526 | -
ADK10: adenylate kinase (dTTP) | AMP + dTTP <-> ADP + dTDP | cytosol | - | 641112.4.peg.1666 | -
NDPK4: Nucleoside-Diphosphate Kinase (ATP:dTDP) | ATP + dTDP <-> ADP + dTTP | cytosol | 2.7.4.6 | - | -
NTPP7: Nucleoside triphosphate pyrophosphorylase (dttp) | dTTP + H2O -> dTMP + H+ + Diphosphate | cytosol | 3.6.1.19, 3.6.1.9 | - | -
TMDSf: thymidylate synthase  (Flavin-dependent) | dUMP + Reduced FMN + 5,10-Methylenetetrahydrofolate -> dTMP + FMN + 5,6,7,8-Tetrahydrofolate | cytosol | 2.1.1.45 | - | -
UMPK: UMP Kinase | ATP + UMP <-> ADP + UDP | cytosol | 2.7.4.14, 2.7.4.22, 2.7.4.4 | 641112.4.peg.2518 | -
CYTDK3: ITPcytidine 5-phosphotransferase | Cytidine + ITP(3-) -> CMP + H+ + IDP(3-) | cytosol | - | g.2724.peg.973 or g.2724.peg.32 or g.2724.peg.961 | -
NDPK9: Nucleoside-Diphosphate Kinase (ATP:IDP) | ATP + IDP(3-) <-> ADP + ITP(3-) | cytosol | 2.7.4.6 | - | -